One subsystem of Path2Models BMID000000142362, a genome-scale metabolic model of Neisseria meningitidis serogroup B / serotype 15 (strain H44/76): 7 reactions and 4 genes.
The model assigns no subsystems; reactions are grouped by the KEGG pathway of their KEGG reaction, so a group may be only a fragment of its pathway. Arrows are two-way because the pipeline did not curate directions.

1. D-fructose-1,6-bisphosphate D-glyceraldehyde-3-phosphate-lyase (glycerone-phosphate-forming), EC 4.1.2.13
   D-fructofuranose 1,6-bisphosphate(4-) ⇌ D-glyceraldehyde 3-phosphate + glycerone phosphate  (intracellular)
   Genes: NMBH4476_1811

2. D-glyceraldehyde-3-phosphate aldose-ketose-isomerase, EC 5.3.1.1
   glycerone phosphate ⇌ D-glyceraldehyde 3-phosphate  (intracellular)
   Genes: NMBH4476_1828

3. D-Fructose 1-phosphate D-glyceraldehyde-3-phosphate-lyase, EC 4.1.2.13
   D-glyceraldehyde + glycerone phosphate ⇌ D-fructofuranose 1-phosphate(2-)  (intracellular)
   Genes: NMBH4476_1811

4. D-Fructose-1,6-bisphosphate 1-phosphohydrolase, EC 3.1.3.11
   H2O + D-fructofuranose 1,6-bisphosphate(4-) ⇌ beta-D-fructofuranose 6-phosphate(2-) + phosphate  (intracellular)
   Genes: NMBH4476_1112

5. ATP:D-fructose-6-phosphate 1-phosphotransferase, EC 2.7.1.11
   H(+) + D-fructofuranose 1,6-bisphosphate(4-) + ADP ⇌ ATP + beta-D-fructofuranose 6-phosphate(2-)  (intracellular)
   Genes: NMBH4476_1112

6. diphosphate:D-fructose-6-phosphate 1-phosphotransferase, EC 2.7.1.90
   H(+) + D-fructofuranose 1,6-bisphosphate(4-) + phosphate ⇌ diphosphate(3-) + beta-D-fructofuranose 6-phosphate(2-)  (intracellular)
   Genes: NMBH4476_1112

7. D-mannose 6-phosphate 1,6-phosphomutase, EC 5.4.2.8
   alpha-D-mannose 1-phosphate(2-) ⇌ D-mannopyranose 6-phosphate(2-)  (intracellular)
   Genes: NMBH4476_1394

Genes: NMBH4476_1811, NMBH4476_1828, NMBH4476_1112, NMBH4476_1394

Subsystem: Fructose and mannose metabolism